A KEGG organism pathway
Organism: Candidatus Odyssella acanthamoebae (Prokaryotes > Bacteria > Alphaproteobacteria > Odyssella)
The steps and any description are KEGG's general ones. This genome's genes are matched to them by orthology.

Reaction sequence 1:
1. Acetyl-[acyl-carrier protein] + Malonyl-[acyl-carrier protein] => Acetoacetyl-[acp]. Acetyl-[acyl-carrier protein] + Malonyl-[acyl-carrier protein] <=> Acetoacetyl-[acp] + CO2 + Acyl-carrier protein (R04355, EC 2.3.1.179, 2.3.1.41). Catalysed by 3-oxoacyl-[acyl-carrier-protein] synthase I: ID47_05960; 3-oxoacyl-[acyl-carrier-protein] synthase II: ID47_05975, ID47_08015.
2. Acetoacetyl-[acp] => (3R)-3-Hydroxybutanoyl-[acyl-carrier protein]. (3R)-3-Hydroxybutanoyl-[acyl-carrier protein] + NADP+ <=> Acetoacetyl-[acp] + NADPH + H+ (R04533, EC 1.1.1.100). Catalysed by 3-oxoacyl-[acyl-carrier protein] reductase: fabG (ID47_05970), ID47_08310.
3. (3R)-3-Hydroxybutanoyl-[acyl-carrier protein] => But-2-enoyl-[acyl-carrier protein]. (3R)-3-Hydroxybutanoyl-[acyl-carrier protein] <=> But-2-enoyl-[acyl-carrier protein] + H2O (R04428, EC 4.2.1.59). Catalysed by 3-hydroxyacyl-[acyl-carrier-protein] dehydratase: ID47_02190.
4. But-2-enoyl-[acyl-carrier protein] => Butyryl-[acp]. Butyryl-[acp] + NAD+ <=> But-2-enoyl-[acyl-carrier protein] + NADH + H+ (R04429, EC 1.3.1.9). Catalysed by enoyl-[acyl-carrier protein] reductase I: ID47_03440; enoyl-[acyl-carrier protein] reductase II: ID47_04685. Alternatively: Butyryl-[acp] + NADP+ <=> But-2-enoyl-[acyl-carrier protein] + NADPH + H+ (R04430, EC 1.3.1.10). Catalysed by enoyl-[acyl-carrier protein] reductase I: ID47_03440.
5. Butyryl-[acp] + Malonyl-[acyl-carrier protein] => 3-Oxohexanoyl-[acp]. Butyryl-[acp] + Malonyl-[acyl-carrier protein] <=> 3-Oxohexanoyl-[acp] + CO2 + Acyl-carrier protein (R04952, EC 2.3.1.179, 2.3.1.41). Catalysed by 3-oxoacyl-[acyl-carrier-protein] synthase I: ID47_05960; 3-oxoacyl-[acyl-carrier-protein] synthase II: ID47_05975, ID47_08015.
6. 3-Oxohexanoyl-[acp] => (3R)-3-Hydroxyhexanoyl-[acyl-carrier protein]. (3R)-3-Hydroxyhexanoyl-[acyl-carrier protein] + NADP+ <=> 3-Oxohexanoyl-[acp] + NADPH + H+ (R04953, EC 1.1.1.100). Catalysed by 3-oxoacyl-[acyl-carrier protein] reductase: fabG, ID47_08310.
7. (3R)-3-Hydroxyhexanoyl-[acyl-carrier protein] => trans-Hex-2-enoyl-[acp]. (3R)-3-Hydroxyhexanoyl-[acyl-carrier protein] <=> trans-Hex-2-enoyl-[acp] + H2O (R04954, EC 4.2.1.59). Catalysed by 3-hydroxyacyl-[acyl-carrier-protein] dehydratase: ID47_02190.
8. trans-Hex-2-enoyl-[acp] => Hexanoyl-[acp]. Hexanoyl-[acp] + NAD+ <=> trans-Hex-2-enoyl-[acp] + NADH + H+ (R04955, EC 1.3.1.9). Catalysed by enoyl-[acyl-carrier protein] reductase I: ID47_03440; enoyl-[acyl-carrier protein] reductase II: ID47_04685. Alternatively: Hexanoyl-[acp] + NADP+ <=> trans-Hex-2-enoyl-[acp] + NADPH + H+ (R04956, EC 1.3.1.10). Catalysed by enoyl-[acyl-carrier protein] reductase I: ID47_03440.
9. Hexanoyl-[acp] + Malonyl-[acyl-carrier protein] => 3-Oxooctanoyl-[acp]. Hexanoyl-[acp] + Malonyl-[acyl-carrier protein] <=> 3-Oxooctanoyl-[acp] + CO2 + Acyl-carrier protein (R04957, EC 2.3.1.179, 2.3.1.41). Catalysed by 3-oxoacyl-[acyl-carrier-protein] synthase I: ID47_05960; 3-oxoacyl-[acyl-carrier-protein] synthase II: ID47_05975, ID47_08015.
10. 3-Oxooctanoyl-[acp] => (3R)-3-Hydroxyoctanoyl-[acyl-carrier protein]. (3R)-3-Hydroxyoctanoyl-[acyl-carrier protein] + NADP+ <=> 3-Oxooctanoyl-[acp] + NADPH + H+ (R04536, EC 1.1.1.100). Catalysed by 3-oxoacyl-[acyl-carrier protein] reductase: fabG, ID47_08310.
11. (3R)-3-Hydroxyoctanoyl-[acyl-carrier protein] => trans-Oct-2-enoyl-[acp]. (3R)-3-Hydroxyoctanoyl-[acyl-carrier protein] <=> trans-Oct-2-enoyl-[acp] + H2O (R04537, EC 4.2.1.59). Catalysed by 3-hydroxyacyl-[acyl-carrier-protein] dehydratase: ID47_02190.
12. trans-Oct-2-enoyl-[acp] => Octanoyl-[acp]. Octanoyl-[acp] + NAD+ <=> trans-Oct-2-enoyl-[acp] + NADH + H+ (R04958, EC 1.3.1.9). Catalysed by enoyl-[acyl-carrier protein] reductase I: ID47_03440; enoyl-[acyl-carrier protein] reductase II: ID47_04685. Alternatively: Octanoyl-[acp] + NADP+ <=> trans-Oct-2-enoyl-[acp] + NADPH + H+ (R04959, EC 1.3.1.10). Catalysed by enoyl-[acyl-carrier protein] reductase I: ID47_03440.
13. Octanoyl-[acp] + Malonyl-[acyl-carrier protein] => 3-Oxodecanoyl-[acp]. Octanoyl-[acp] + Malonyl-[acyl-carrier protein] <=> 3-Oxodecanoyl-[acp] + CO2 + Acyl-carrier protein (R04960, EC 2.3.1.179, 2.3.1.41). Catalysed by 3-oxoacyl-[acyl-carrier-protein] synthase I: ID47_05960; 3-oxoacyl-[acyl-carrier-protein] synthase II: ID47_05975, ID47_08015.
14. 3-Oxodecanoyl-[acp] => (3R)-3-Hydroxydecanoyl-[acyl-carrier protein]. (3R)-3-Hydroxydecanoyl-[acyl-carrier protein] + NADP+ <=> 3-Oxodecanoyl-[acp] + NADPH (R04534, EC 1.1.1.100). Catalysed by 3-oxoacyl-[acyl-carrier protein] reductase: fabG, ID47_08310.
15. (3R)-3-Hydroxydecanoyl-[acyl-carrier protein] => trans-Dec-2-enoyl-[acp]. (3R)-3-Hydroxydecanoyl-[acyl-carrier protein] <=> trans-Dec-2-enoyl-[acp] + H2O (R04535, EC 4.2.1.59). Catalysed by 3-hydroxyacyl-[acyl-carrier-protein] dehydratase: ID47_02190.
16. trans-Dec-2-enoyl-[acp] => Decanoyl-[acp]. Decanoyl-[acp] + NAD+ <=> trans-Dec-2-enoyl-[acp] + NADH + H+ (R04961, EC 1.3.1.9). Catalysed by enoyl-[acyl-carrier protein] reductase I: ID47_03440; enoyl-[acyl-carrier protein] reductase II: ID47_04685. Alternatively: Decanoyl-[acp] + NADP+ <=> trans-Dec-2-enoyl-[acp] + NADPH + H+ (R04962, EC 1.3.1.10). Catalysed by enoyl-[acyl-carrier protein] reductase I: ID47_03440.
17. Decanoyl-[acp] + Malonyl-[acyl-carrier protein] => 3-Oxododecanoyl-[acp]. Decanoyl-[acp] + Malonyl-[acyl-carrier protein] <=> 3-Oxododecanoyl-[acp] + CO2 + Acyl-carrier protein (R04963, EC 2.3.1.179, 2.3.1.41). Catalysed by 3-oxoacyl-[acyl-carrier-protein] synthase I: ID47_05960; 3-oxoacyl-[acyl-carrier-protein] synthase II: ID47_05975, ID47_08015.
18. 3-Oxododecanoyl-[acp] => (3R)-3-Hydroxydodecanoyl-[acyl-carrier protein]. (3R)-3-Hydroxydodecanoyl-[acyl-carrier protein] + NADP+ <=> 3-Oxododecanoyl-[acp] + NADPH + H+ (R04964, EC 1.1.1.100). Catalysed by 3-oxoacyl-[acyl-carrier protein] reductase: fabG, ID47_08310.
19. (3R)-3-Hydroxydodecanoyl-[acyl-carrier protein] => trans-Dodec-2-enoyl-[acp]. (3R)-3-Hydroxydodecanoyl-[acyl-carrier protein] <=> trans-Dodec-2-enoyl-[acp] + H2O (R04965, EC 4.2.1.59). Catalysed by 3-hydroxyacyl-[acyl-carrier-protein] dehydratase: ID47_02190.
20. trans-Dodec-2-enoyl-[acp] => Dodecanoyl-[acyl-carrier protein]. Dodecanoyl-[acyl-carrier protein] + NAD+ <=> trans-Dodec-2-enoyl-[acp] + NADH + H+ (R04724, EC 1.3.1.9). Catalysed by enoyl-[acyl-carrier protein] reductase I: ID47_03440; enoyl-[acyl-carrier protein] reductase II: ID47_04685. Alternatively: Dodecanoyl-[acyl-carrier protein] + NADP+ <=> trans-Dodec-2-enoyl-[acp] + NADPH + H+ (R04725, EC 1.3.1.10). Catalysed by enoyl-[acyl-carrier protein] reductase I: ID47_03440.
21. Dodecanoyl-[acyl-carrier protein] + Malonyl-[acyl-carrier protein] => 3-Oxotetradecanoyl-[acp]. Dodecanoyl-[acyl-carrier protein] + Malonyl-[acyl-carrier protein] <=> 3-Oxotetradecanoyl-[acp] + CO2 + Acyl-carrier protein (R04726, EC 2.3.1.179, 2.3.1.41). Catalysed by 3-oxoacyl-[acyl-carrier-protein] synthase I: ID47_05960; 3-oxoacyl-[acyl-carrier-protein] synthase II: ID47_05975, ID47_08015.
22. 3-Oxotetradecanoyl-[acp] => (3R)-3-Hydroxytetradecanoyl-[acyl-carrier protein]. (3R)-3-Hydroxytetradecanoyl-[acyl-carrier protein] + NADP+ <=> 3-Oxotetradecanoyl-[acp] + NADPH + H+ (R04566, EC 1.1.1.100). Catalysed by 3-oxoacyl-[acyl-carrier protein] reductase: fabG, ID47_08310.
23. (3R)-3-Hydroxytetradecanoyl-[acyl-carrier protein] => trans-Tetradec-2-enoyl-[acp]. (3R)-3-Hydroxytetradecanoyl-[acyl-carrier protein] <=> trans-Tetradec-2-enoyl-[acp] + H2O (R04568, EC 4.2.1.59). Catalysed by 3-hydroxyacyl-[acyl-carrier-protein] dehydratase: ID47_02190.
24. trans-Tetradec-2-enoyl-[acp] => Tetradecanoyl-[acp]. Tetradecanoyl-[acp] + NAD+ <=> trans-Tetradec-2-enoyl-[acp] + NADH + H+ (R04966, EC 1.3.1.9). Catalysed by enoyl-[acyl-carrier protein] reductase I: ID47_03440; enoyl-[acyl-carrier protein] reductase II: ID47_04685. Alternatively: Tetradecanoyl-[acp] + NADP+ <=> trans-Tetradec-2-enoyl-[acp] + NADPH + H+ (R04967, EC 1.3.1.10). Catalysed by enoyl-[acyl-carrier protein] reductase I: ID47_03440.
25. Tetradecanoyl-[acp] + Malonyl-[acyl-carrier protein] => 3-Oxohexadecanoyl-[acp]. Tetradecanoyl-[acp] + Malonyl-[acyl-carrier protein] <=> 3-Oxohexadecanoyl-[acp] + CO2 + Acyl-carrier protein (R04968, EC 2.3.1.179, 2.3.1.41). Catalysed by 3-oxoacyl-[acyl-carrier-protein] synthase I: ID47_05960; 3-oxoacyl-[acyl-carrier-protein] synthase II: ID47_05975, ID47_08015.
26. 3-Oxohexadecanoyl-[acp] => (3R)-3-Hydroxypalmitoyl-[acyl-carrier protein]. (3R)-3-Hydroxypalmitoyl-[acyl-carrier protein] + NADP+ <=> 3-Oxohexadecanoyl-[acp] + NADPH + H+ (R04543, EC 1.1.1.100). Catalysed by 3-oxoacyl-[acyl-carrier protein] reductase: fabG, ID47_08310.
27. (3R)-3-Hydroxypalmitoyl-[acyl-carrier protein] => trans-Hexadec-2-enoyl-[acp]. (3R)-3-Hydroxypalmitoyl-[acyl-carrier protein] <=> trans-Hexadec-2-enoyl-[acp] + H2O (R04544, EC 4.2.1.59). Catalysed by 3-hydroxyacyl-[acyl-carrier-protein] dehydratase: ID47_02190.
28. trans-Hexadec-2-enoyl-[acp] => Hexadecanoyl-[acp]. Hexadecanoyl-[acp] + NAD+ <=> trans-Hexadec-2-enoyl-[acp] + NADH + H+ (R04969, EC 1.3.1.9). Catalysed by enoyl-[acyl-carrier protein] reductase I: ID47_03440; enoyl-[acyl-carrier protein] reductase II: ID47_04685. Alternatively: Hexadecanoyl-[acp] + NADP+ <=> trans-Hexadec-2-enoyl-[acp] + NADPH + H+ (R04970, EC 1.3.1.10). Catalysed by enoyl-[acyl-carrier protein] reductase I: ID47_03440.

Reaction sequence 2 (genes listed for only part of it):
1. Acetyl-CoA => Malonyl-CoA. ATP + Acetyl-CoA + HCO3- <=> ADP + Orthophosphate + Malonyl-CoA (R00742, EC 6.4.1.2). Catalysed by acetyl-CoA carboxylase, biotin carboxylase subunit: ID47_09955; acetyl-CoA carboxylase carboxyl transferase subunit alpha: ID47_06900; acetyl-CoA carboxylase carboxyl transferase subunit beta: ID47_02370; acetyl-CoA carboxylase biotin carboxyl carrier protein: ID47_09960.
2. Malonyl-CoA => Malonyl-[acyl-carrier protein]. Malonyl-CoA + Acyl-carrier protein <=> CoA + Malonyl-[acyl-carrier protein] (R01626, EC 2.3.1.39). Catalysed by [acyl-carrier-protein] S-malonyltransferase: ID47_08305.
3. From the substrate of step 1: Acetyl-CoA => Acetyl-[acyl-carrier protein]. Reaction R01624. No gene is listed for this step.
4. Acetyl-[acyl-carrier protein] + Malonyl-[acyl-carrier protein] => Acetoacetyl-[acp]. Reaction R04355 (ID47_05960, ID47_05975, ID47_08015), as in step 1 of reaction sequence 1.
* Alternative to steps 3-4: Acetyl-CoA + Malonyl-[acyl-carrier protein] => Acetoacetyl-[acp]. Acetyl-CoA + Malonyl-[acyl-carrier protein] <=> Acetoacetyl-[acp] + CoA + CO2 (R10707, EC 2.3.1.180). Catalysed by 3-oxoacyl-[acyl-carrier-protein] synthase III: ID47_02740.

Further reactions:
* (S)-3-Hydroxyhexadecanoyl-CoA <=> 3-Oxopalmitoyl-CoA. (S)-3-Hydroxyhexadecanoyl-CoA + NAD+ <=> 3-Oxopalmitoyl-CoA + NADH + H+ (R04737, EC 1.1.1.35). Catalysed by 3-hydroxyacyl-CoA dehydrogenase: ID47_00495.
* 3-Oxopalmitoyl-CoA <=> Tetradecanoyl-CoA + Acetyl-CoA. Tetradecanoyl-CoA + Acetyl-CoA <=> CoA + 3-Oxopalmitoyl-CoA (R03991, EC 2.3.1.16). Catalysed by acetyl-CoA acyltransferase: ID47_00490.
* (S)-3-Hydroxytetradecanoyl-CoA <=> 3-Oxotetradecanoyl-CoA. (S)-3-Hydroxytetradecanoyl-CoA + NAD+ <=> 3-Oxotetradecanoyl-CoA + NADH (R04739, EC 1.1.1.35). Catalysed by 3-hydroxyacyl-CoA dehydrogenase: ID47_00495.
* 3-Oxotetradecanoyl-CoA <=> Lauroyl-CoA + Acetyl-CoA. Lauroyl-CoA + Acetyl-CoA <=> CoA + 3-Oxotetradecanoyl-CoA (R03858, EC 2.3.1.16). Catalysed by acetyl-CoA acyltransferase: ID47_00490.
* (S)-3-Hydroxydodecanoyl-CoA <=> 3-Oxododecanoyl-CoA. (S)-3-Hydroxydodecanoyl-CoA + NAD+ <=> 3-Oxododecanoyl-CoA + NADH + H+ (R04741, EC 1.1.1.35). Catalysed by 3-hydroxyacyl-CoA dehydrogenase: ID47_00495.
* 3-Oxododecanoyl-CoA <=> Decanoyl-CoA + Acetyl-CoA. Decanoyl-CoA + Acetyl-CoA <=> CoA + 3-Oxododecanoyl-CoA (R04742, EC 2.3.1.16). Catalysed by acetyl-CoA acyltransferase: ID47_00490.
* (S)-Hydroxydecanoyl-CoA <=> 3-Oxodecanoyl-CoA. (S)-Hydroxydecanoyl-CoA + NAD+ <=> 3-Oxodecanoyl-CoA + NADH + H+ (R04743, EC 1.1.1.35). Catalysed by 3-hydroxyacyl-CoA dehydrogenase: ID47_00495.
* 3-Oxodecanoyl-CoA <=> Octanoyl-CoA + Acetyl-CoA. Octanoyl-CoA + Acetyl-CoA <=> CoA + 3-Oxodecanoyl-CoA (R03778, EC 2.3.1.16). Catalysed by acetyl-CoA acyltransferase: ID47_00490.
* (S)-3-Hydroxyoctanoyl-CoA <=> 3-Oxooctanoyl-CoA. (S)-3-Hydroxyoctanoyl-CoA + NAD+ <=> 3-Oxooctanoyl-CoA + NADH + H+ (R04745, EC 1.1.1.35). Catalysed by 3-hydroxyacyl-CoA dehydrogenase: ID47_00495.
* 3-Oxooctanoyl-CoA <=> Hexanoyl-CoA + Acetyl-CoA. Hexanoyl-CoA + Acetyl-CoA <=> CoA + 3-Oxooctanoyl-CoA (R04747, EC 2.3.1.16). Catalysed by acetyl-CoA acyltransferase: ID47_00490.
* (S)-Hydroxyhexanoyl-CoA <=> 3-Oxohexanoyl-CoA. (S)-Hydroxyhexanoyl-CoA + NAD+ <=> 3-Oxohexanoyl-CoA + NADH + H+ (R04748, EC 1.1.1.35). Catalysed by 3-hydroxyacyl-CoA dehydrogenase: ID47_00495.
* 3-Oxohexanoyl-CoA <=> Butanoyl-CoA + Acetyl-CoA. Acetyl-CoA + Butanoyl-CoA <=> CoA + 3-Oxohexanoyl-CoA (R01177, EC 2.3.1.16, 2.3.1.9). Catalysed by acetyl-CoA C-acetyltransferase: ID47_03805, ID47_04085; acetyl-CoA acyltransferase: ID47_00490.
* (S)-3-Hydroxybutanoyl-CoA <=> Acetoacetyl-CoA. (S)-3-Hydroxybutanoyl-CoA + NAD+ <=> Acetoacetyl-CoA + NADH + H+ (R01975, EC 1.1.1.35). Catalysed by 3-hydroxyacyl-CoA dehydrogenase: ID47_00495.
* Acetoacetyl-CoA <=> Acetyl-CoA. 2 Acetyl-CoA <=> CoA + Acetoacetyl-CoA (R00238, EC 2.3.1.16, 2.3.1.9). Catalysed by acetyl-CoA C-acetyltransferase: ID47_03805, ID47_04085; acetyl-CoA acyltransferase: ID47_00490.
* Hexadecanoic acid => Palmitoyl-CoA. ATP + Hexadecanoic acid + CoA <=> AMP + Palmitoyl-CoA + Diphosphate (R01280, EC 6.2.1.3). Catalysed by long-chain-fatty-acid---CoA ligase: ID47_08910.
* Hexadecanoyl-[acp] => 3-Oxostearoyl-[acp]. Hexadecanoyl-[acp] + Malonyl-[acyl-carrier protein] <=> 3-Oxostearoyl-[acp] + Acyl-carrier protein + CO2 (R07762, EC 2.3.1.179, 2.3.1.41). Catalysed by 3-oxoacyl-[acyl-carrier-protein] synthase I: ID47_05960; 3-oxoacyl-[acyl-carrier-protein] synthase II: ID47_05975, ID47_08015.
* 3-Oxostearoyl-[acp] => (3R)-3-Hydroxyoctadecanoyl-[acyl-carrier protein]. 3-Oxostearoyl-[acp] + NADPH + H+ <=> (3R)-3-Hydroxyoctadecanoyl-[acyl-carrier protein] + NADP+ (R07763, EC 1.1.1.100). Catalysed by 3-oxoacyl-[acyl-carrier protein] reductase: fabG, ID47_08310.
* (3R)-3-Hydroxyoctadecanoyl-[acyl-carrier protein] => (2E)-Octadecenoyl-[acp]. (3R)-3-Hydroxyoctadecanoyl-[acyl-carrier protein] <=> (2E)-Octadecenoyl-[acp] + H2O (R07764, EC 2.3.1.-, 4.2.1.-). Catalysed by 3-hydroxyacyl-[acyl-carrier-protein] dehydratase: ID47_02190.
* (2E)-Octadecenoyl-[acp] => Octadecanoyl-[acyl-carrier protein]. (2E)-Octadecenoyl-[acp] + NADH + H+ <=> Octadecanoyl-[acyl-carrier protein] + NAD+ (R07765, EC 1.3.1.9). Catalysed by enoyl-[acyl-carrier protein] reductase I: ID47_03440; enoyl-[acyl-carrier protein] reductase II: ID47_04685.

This pathway is Fatty acid metabolism - Candidatus Odyssella acanthamoebae.
KEGG pathway paca01212
Class: Pathway map

Modules complete in this genome:
* beta-Oxidation, acyl-CoA synthesis (M00086)
* Fatty acid biosynthesis, initiation (M00082)
* Fatty acid biosynthesis, elongation (M00083)
